S96_minglc_871_04-11-2021 (andreas-wagner-uzh/community-assembly-2022): Steroid hormone biosynthesis
Organism: an organism or community that the file does not name
4 reactions.
The model file names no subsystems; reactions are grouped by the subsystem or pathway that their identifiers have in BiGG, VMH, KEGG or MetaCyc, so a group may be only a fragment of its pathway.

1. Estradiol-17beta:NAD+ 17-oxidoreductase (R02352)
   NAD + Estradiol <=> NADH + H+ + Estrone  (cytosol)

2. 3'-Phosphoadenylylsulfate:estrone 3-sulfotransferase (R02350)
   3-phosphoadenylylsulfate + Estrone => Adenosine 3-5-bisphosphate + Estrone 3-sulfate  (cytosol)

3. Estrone 3-sulfate sulfohydrolase (R03980)
   H2O + Estrone 3-sulfate => Sulfate + Estrone  (cytosol)

4. Estriol:NAD+ 17-oxidoreductase (R04681)
   NAD + Estriol <=> NADH + H+ + 16alpha-Hydroxyestrone  (cytosol)